One subsystem of AGORA2 Salmonella enterica subsp enterica serovar Enteritidis str CDC 2010K 1455, a genome-scale metabolic model of Salmonella enterica subsp enterica serovar Enteritidis str CDC 2010K 1455, version 2.01: 7 reactions and 10 genes.

1. N-acetylglutamate synthase, EC 2.3.1.1
   Acetyl-CoA + L-glutamate → N-acetyl-L-glutamate(2-) + CoA + H+  (cytosol)
   Genes: 886724.3.2536_1.peg

2. Acetylornithine deacetylase, reversible, EC 3.5.1.14, 3.5.1.16
   N(2)-acetyl-L-ornithine + H2O ⇌ Acetate + Ornithine  (cytosol)
   Genes: 886724.3.1319_8.peg or 886724.3.2753_14.peg or 886724.3.4026_10.peg

3. ornithine carbamoyltransferase, EC 2.1.3.3
   Carbamoyl phosphate + Ornithine ⇌ L-citrulline + H+ + phosphate  (cytosol)
   Genes: 886724.3.1373_21.peg or 886724.3.1380_21.peg

4. Ornithine Decarboxylase, EC 4.1.1.17
   H+ + Ornithine → CO2 + Putrescine  (cytosol)
   Genes: SEEE1455_RS35110 or SEEE1455_RS24995

5. Spermidine Synthase, EC 2.5.1.16
   S-Adenosylmethioninamine + Putrescine → 5-Methylthioadenosine + H+ + Spermidine  (cytosol)
   Genes: SEEE1455_RS25535

6. N-acetyl-g-glutamyl-phosphate reductase, EC 1.2.1.38
   2-acetamido-5-oxopentanoate + NADP+ + phosphate ⇌ N-acetyl-L-gamma-glutamyl phosphate(3-) + H+ + NADPH  (cytosol)
   Genes: 886724.3.4083.peg

7. L-Glutamate 5-Semialdehyde Dehydratase (Spontaneous)
   L-Glutamate 5-semialdehyde → 1-Pyrroline-5-carboxylate + H2O + H+  (cytosol)

Subsystem: Urea cycle